One subsystem of Lactobacillus salivarius strain KLA005 (Tjmoutinho/Lactobacillus), a genome-scale metabolic model of Ligilactobacillus salivarius: 17 reactions and 22 genes.
The model file names no subsystems; reactions are grouped by the subsystem or pathway that their identifiers have in BiGG, VMH, KEGG or MetaCyc, so a group may be only a fragment of its pathway.

- ATP + L-Aspartate <-> ADP + 4-Phospho-L-aspartate in the cytosol. ATP:L-aspartate 4-phosphotransferase (EC 2.7.2.4), encoded by 1624__SBML_DOTeSBML_DOT__peg_._1804.
- NADPH + H+ + 4-Phospho-L-aspartate -> NADP + Phosphate + L-Aspartate4-semialdehyde in the cytosol. L-Aspartate-4-semialdehyde:NADP+ oxidoreductase (phosphorylating) (EC 1.2.1.11), encoded by 1624__SBML_DOTeSBML_DOT__peg_._176 or 1624__SBML_DOTeSBML_DOT__peg_._176.
- NAD + L-Homoserine <-> NADH + H+ + L-Aspartate4-semialdehyde in the cytosol. L-Homoserine:NAD+ oxidoreductase (EC 1.1.1.3), encoded by 1624__SBML_DOTeSBML_DOT__peg_._1019 or 1624__SBML_DOTeSBML_DOT__peg_._1019.
- NADP + L-Homoserine <-> NADPH + H+ + L-Aspartate4-semialdehyde in the cytosol. L-Homoserine:NADP+ oxidoreductase (EC 1.1.1.3), encoded by 1624__SBML_DOTeSBML_DOT__peg_._1019 or 1624__SBML_DOTeSBML_DOT__peg_._1019.
- ATP + Glycerate <-> ADP + H+ + 3-Phosphoglycerate in the cytosol. ATP:(R)-glycerate 3-phosphotransferase (EC 2.7.1.31), encoded by 1624__SBML_DOTeSBML_DOT__peg_._515 or 1624__SBML_DOTeSBML_DOT__peg_._544.
- NAD + 3-Phosphoglycerate <-> NADH + H+ + 3-Phosphonooxypyruvate in the cytosol. 3-Phospho-D-glycerate:NAD+ 2-oxidoreductase (EC 1.1.1.95), encoded by 1624__SBML_DOTeSBML_DOT__peg_._1843 or 1624__SBML_DOTeSBML_DOT__peg_._984.
- 2-Oxoglutarate + phosphoserine <-> L-Glutamate + 3-Phosphonooxypyruvate in the cytosol. 3-Phosphoserine:2-oxoglutarate aminotransferase (EC 2.6.1.52), encoded by 1624__SBML_DOTeSBML_DOT__peg_._985.
- ATP + L-Homoserine <-> ADP + H+ + O-Phospho-L-homoserine in the cytosol. ATP:L-homoserine O-phosphotransferase (EC 2.7.1.39), encoded by 1624__SBML_DOTeSBML_DOT__peg_._1020.
- H2O + O-Phospho-L-homoserine -> Phosphate + L-Threonine in the cytosol. O-phospho-L-homoserine phosphate-lyase (adding water;L-threonine-forming) (EC 4.2.3.1, 4.2.99.2), encoded by 1624__SBML_DOTeSBML_DOT__peg_._1017.
- Glycine + L-Arginine <-> Ornithine + Glycocyamine in the cytosol. L-Arginine:glycine amidinotransferase (EC 2.1.4.1), encoded by 1624__SBML_DOTeSBML_DOT__peg_._1390 or 1624__SBML_DOTeSBML_DOT__peg_._1391 or 1624__SBML_DOTeSBML_DOT__peg_._1770.
- NADP + Choline <-> NADPH + H+ + Betaine aldehyde in the cytosol. rxn12191 (EC 1.1.1.-, 1.1.1.1), encoded by 1624__SBML_DOTeSBML_DOT__peg_._1474 or 1624__SBML_DOTeSBML_DOT__peg_._2216 or 1624__SBML_DOTeSBML_DOT__peg_._504.
- NAD + Choline <-> NADH + H+ + Betaine aldehyde in the cytosol. choline dehydrogenase (EC 1.1.1.1), encoded by 1624__SBML_DOTeSBML_DOT__peg_._1474 or 1624__SBML_DOTeSBML_DOT__peg_._2216 or 1624__SBML_DOTeSBML_DOT__peg_._504.
- H2O + Cystathionine -> NH3 + L-Cysteine + 2-Oxobutyrate in the cytosol. L-cystathionine cysteine-lyase (deaminating; 2-oxobutanoate-forming) (EC 4.4.1.1), encoded by 1624__SBML_DOTeSBML_DOT__peg_._32.
- L-Serine + H+ + H2S <-> H2O + L-Cysteine in the cytosol. L-serine hydro-lyase (adding hydrogen sulfide, L-cysteine-forming) (EC 4.2.1.22), encoded by 1624__SBML_DOTeSBML_DOT__peg_._33.
- L-Serine -> NH3 + Pyruvate in the cytosol. L-serine ammonia-lyase (EC 4.2.1.13, 4.3.1.17, 4.3.1.19), encoded by 1624__SBML_DOTeSBML_DOT__peg_._1904 and 1624__SBML_DOTeSBML_DOT__peg_._1905.
- H2O + Glycine + 5-10-Methylenetetrahydrofolate <-> L-Serine + Tetrahydrofolate in the cytosol. 5,10-Methylenetetrahydrofolate:glycine hydroxymethyltransferase (EC 2.1.2.1), encoded by 1624__SBML_DOTeSBML_DOT__peg_._1348.
- Tetrahydrofolate + S-Aminomethyldihydrolipoylprotein -> NH3 + 5-10-Methylenetetrahydrofolate + Dihydrolipolprotein in the cytosol. S-aminomethyldihydrolipoylprotein:(6S)-tetrahydrofolate aminomethyltransferase (ammonia-forming) (EC 2.1.2.10), encoded by 1624__SBML_DOTeSBML_DOT__peg_._1951.

Genes: 1624__SBML_DOTeSBML_DOT__peg_._1904, 1624__SBML_DOTeSBML_DOT__peg_._1905, 1624__SBML_DOTeSBML_DOT__peg_._1804, 1624__SBML_DOTeSBML_DOT__peg_._515, 1624__SBML_DOTeSBML_DOT__peg_._544, 1624__SBML_DOTeSBML_DOT__peg_._1348, 1624__SBML_DOTeSBML_DOT__peg_._1019, 1624__SBML_DOTeSBML_DOT__peg_._176, 1624__SBML_DOTeSBML_DOT__peg_._1020, 1624__SBML_DOTeSBML_DOT__peg_._1390, 1624__SBML_DOTeSBML_DOT__peg_._1391, 1624__SBML_DOTeSBML_DOT__peg_._1770, 1624__SBML_DOTeSBML_DOT__peg_._1474, 1624__SBML_DOTeSBML_DOT__peg_._2216, 1624__SBML_DOTeSBML_DOT__peg_._504, 1624__SBML_DOTeSBML_DOT__peg_._1017, 1624__SBML_DOTeSBML_DOT__peg_._33, 1624__SBML_DOTeSBML_DOT__peg_._1843, 1624__SBML_DOTeSBML_DOT__peg_._984, 1624__SBML_DOTeSBML_DOT__peg_._1951, 1624__SBML_DOTeSBML_DOT__peg_._32, 1624__SBML_DOTeSBML_DOT__peg_._985

Subsystem: Glycine, serine and threonine metabolism